# Metabolic pathways - Enterobacteriaceae bacterium bta3-1 (part 2 of 9)
KEGG pathway ebb01100
Organism: Enterobacteriaceae bacterium bta3-1 (Prokaryotes > Bacteria > Enterobacteria > unclassified Enterobacteriaceae)
Projected from a reference pathway through KEGG orthologs, so not all of it need apply to this organism.
Only part of this genome's gene assignments is listed here.

Valine/isoleucine biosynthesis, pyruvate => valine / 2-oxobutanoate => isoleucine (module M00019, complete in this genome)
6) New starting compound: 2-Oxobutanoate <=> (S)-2-Aceto-2-hydroxybutanoate. Pyruvate + 2-Oxobutanoate <=> (S)-2-Aceto-2-hydroxybutanoate + CO2 (R08648, EC 2.2.1.6). Catalysed by acetolactate synthase I/II/III large subunit: F652_2589, F652_4150; acetolactate synthase I/III small subunit: F652_2588; acetolactate synthase II small subunit: F652_3537.
7) (S)-2-Aceto-2-hydroxybutanoate <=> (R)-3-Hydroxy-3-methyl-2-oxopentanoate (R05069, EC 1.1.1.86). Catalysed by ketol-acid reductoisomerase: F652_3542.
8) (R)-3-Hydroxy-3-methyl-2-oxopentanoate => (R)-2,3-Dihydroxy-3-methylpentanoate. (R)-2,3-Dihydroxy-3-methylpentanoate + NADP+ <=> (R)-3-Hydroxy-3-methyl-2-oxopentanoate + NADPH + H+ (R05068, EC 1.1.1.86). Catalysed by ketol-acid reductoisomerase: F652_3542.
9) (R)-2,3-Dihydroxy-3-methylpentanoate <=> (S)-3-Methyl-2-oxopentanoic acid. (R)-2,3-Dihydroxy-3-methylpentanoate <=> (S)-3-Methyl-2-oxopentanoic acid + H2O (R05070, EC 4.2.1.9). Catalysed by dihydroxy-acid dehydratase: F652_2946.
10) (S)-3-Methyl-2-oxopentanoic acid <=> L-Isoleucine. L-Isoleucine + 2-Oxoglutarate <=> (S)-3-Methyl-2-oxopentanoic acid + L-Glutamate (R02199, EC 2.6.1.42). Catalysed by branched-chain amino acid aminotransferase: F652_3538.

Heme biosynthesis, plants and bacteria, glutamate => heme (module M00121, complete in this genome)
1) L-Glutamate <=> L-Glutamyl-tRNA(Glu). tRNA(Glu) + L-Glutamate + ATP <=> L-Glutamyl-tRNA(Glu) + Diphosphate + AMP (R05578, EC 6.1.1.17). Catalysed by glutamyl-tRNA synthetase: F652_500.
2) L-Glutamyl-tRNA(Glu) <=> (S)-4-Amino-5-oxopentanoate. L-Glutamyl-tRNA(Glu) + NADPH + H+ <=> (S)-4-Amino-5-oxopentanoate + tRNA(Glu) + NADP+ (R04109, EC 1.2.1.70). Catalysed by glutamyl-tRNA reductase: F652_985.
3) (S)-4-Amino-5-oxopentanoate <=> 5-Aminolevulinate. 5-Aminolevulinate <=> (S)-4-Amino-5-oxopentanoate (R02272, EC 5.4.3.8). Catalysed by glutamate-1-semialdehyde 2,1-aminomutase: F652_88.
4) 5-Aminolevulinate <=> Porphobilinogen. 2 5-Aminolevulinate <=> Porphobilinogen + 2 H2O (R00036, EC 4.2.1.24). Catalysed by porphobilinogen synthase: F652_3624.
5) Porphobilinogen <=> Hydroxymethylbilane. 4 Porphobilinogen + H2O <=> Hydroxymethylbilane + 4 Ammonia (R00084, EC 2.5.1.61). Catalysed by hydroxymethylbilane synthase: F652_3566.
6) Hydroxymethylbilane <=> Uroporphyrinogen III. Hydroxymethylbilane <=> Uroporphyrinogen III + H2O (R03165, EC 4.2.1.75). Catalysed by uroporphyrinogen-III synthase: F652_3565.
7) Uroporphyrinogen III <=> Coproporphyrinogen III. Uroporphyrinogen III <=> Coproporphyrinogen III + 4 CO2 (R03197, EC 4.1.1.37). Catalysed by uroporphyrinogen decarboxylase: F652_3657.
8) Coproporphyrinogen III <=> Protoporphyrinogen IX. Coproporphyrinogen III + Oxygen <=> Protoporphyrinogen IX + 2 CO2 + 2 H2O (R03220, EC 1.3.3.3). Catalysed by coproporphyrinogen III oxidase: F652_471. Alternatively: Coproporphyrinogen III + 2 S-Adenosyl-L-methionine <=> Protoporphyrinogen IX + 2 CO2 + 2 L-Methionine + 2 5'-Deoxyadenosine (R06895, EC 1.3.98.3). Catalysed by oxygen-independent coproporphyrinogen III oxidase: F652_3352.
9) Protoporphyrinogen IX <=> Protoporphyrin. Protoporphyrinogen IX + 3 Quinone <=> Protoporphyrin + 3 Hydroquinone (R09489, EC 1.3.5.3). Catalysed by menaquinone-dependent protoporphyrinogen oxidase: hemG (F652_3634).
10) Protoporphyrin <=> Heme. Protoporphyrin + Fe2+ <=> Heme + 2 H+ (R00310, EC 4.98.1.1). Catalysed by protoporphyrin/coproporphyrin ferrochelatase: F652_2215.

KDO2-lipid A biosynthesis, Raetz pathway, LpxL-LpxM type (module M00060, complete in this genome)
1) UDP-N-acetyl-alpha-D-glucosamine <=> UDP-3-O-(3-hydroxytetradecanoyl)-N-acetylglucosamine. (3R)-3-Hydroxytetradecanoyl-[acyl-carrier protein] + UDP-N-acetyl-alpha-D-glucosamine <=> Acyl-carrier protein + UDP-3-O-(3-hydroxytetradecanoyl)-N-acetylglucosamine (R04567, EC 2.3.1.129). Catalysed by UDP-N-acetylglucosamine acyltransferase: F652_2466.
2) UDP-3-O-(3-hydroxytetradecanoyl)-N-acetylglucosamine <=> UDP-3-O-(3-hydroxytetradecanoyl)-D-glucosamine. UDP-3-O-(3-hydroxytetradecanoyl)-N-acetylglucosamine + H2O <=> UDP-3-O-(3-hydroxytetradecanoyl)-D-glucosamine + Acetate (R04587, EC 3.5.1.108). Catalysed by UDP-3-O-[3-hydroxymyristoyl] N-acetylglucosamine deacetylase: F652_2570.
3) UDP-3-O-(3-hydroxytetradecanoyl)-D-glucosamine <=> UDP-2,3-bis(3-hydroxytetradecanoyl)glucosamine. UDP-3-O-(3-hydroxytetradecanoyl)-D-glucosamine + (3R)-3-Hydroxytetradecanoyl-[acyl-carrier protein] <=> UDP-2,3-bis(3-hydroxytetradecanoyl)glucosamine + Acyl-carrier protein (R04550, EC 2.3.1.191). Catalysed by UDP-3-O-[3-hydroxymyristoyl] glucosamine N-acyltransferase: F652_2468.
4) UDP-2,3-bis(3-hydroxytetradecanoyl)glucosamine <=> Lipid X. UDP-2,3-bis(3-hydroxytetradecanoyl)glucosamine + H2O <=> UMP + Lipid X (R04549, EC 3.6.1.54). Catalysed by UDP-2,3-diacylglucosamine hydrolase: F652_253.
5) UDP-2,3-bis(3-hydroxytetradecanoyl)glucosamine + Lipid X <=> Lipid A disaccharide. UDP-2,3-bis(3-hydroxytetradecanoyl)glucosamine + Lipid X <=> UDP + Lipid A disaccharide (R04606, EC 2.4.1.182). Catalysed by lipid-A-disaccharide synthase: F652_2465.
6) Lipid A disaccharide <=> 2,3,2'3'-Tetrakis(3-hydroxytetradecanoyl)-D-glucosaminyl-1,6-beta-D-glucosamine 1,4'-bisphosphate. ATP + Lipid A disaccharide <=> ADP + 2,3,2'3'-Tetrakis(3-hydroxytetradecanoyl)-D-glucosaminyl-1,6-beta-D-glucosamine 1,4'-bisphosphate (R04657, EC 2.7.1.130). Catalysed by tetraacyldisaccharide 4'-kinase: F652_702.
7) 2,3,2'3'-Tetrakis(3-hydroxytetradecanoyl)-D-glucosaminyl-1,6-beta-D-glucosamine 1,4'-bisphosphate <=> 3-Deoxy-D-manno-octulosonyl-lipid IV(A). 2,3,2'3'-Tetrakis(3-hydroxytetradecanoyl)-D-glucosaminyl-1,6-beta-D-glucosamine 1,4'-bisphosphate + CMP-3-deoxy-D-manno-octulosonate <=> 3-Deoxy-D-manno-octulosonyl-lipid IV(A) + CMP (R04658, EC 2.4.99.12). Catalysed by 3-deoxy-D-manno-octulosonic-acid transferase: F652_3467.
8) 3-Deoxy-D-manno-octulosonyl-lipid IV(A) <=> KDO2-lipid IVA. 3-Deoxy-D-manno-octulosonyl-lipid IV(A) + CMP-3-deoxy-D-manno-octulosonate <=> KDO2-lipid IVA + CMP (R05074, EC 2.4.99.13). Catalysed by 3-deoxy-D-manno-octulosonic-acid transferase: F652_3467.
9) KDO2-lipid IVA <=> Lauroyl-KDO2-lipid IV(A). Dodecanoyl-[acyl-carrier protein] + KDO2-lipid IVA <=> Lauroyl-KDO2-lipid IV(A) + Acyl-carrier protein (R05146, EC 2.3.1.241). Catalysed by Kdo2-lipid IVA lauroyltransferase/acyltransferase: F652_4046.
10) Lauroyl-KDO2-lipid IV(A) <=> KDO2-lipid A. Tetradecanoyl-[acp] + Lauroyl-KDO2-lipid IV(A) <=> KDO2-lipid A + Acyl-carrier protein (R05075, EC 2.3.1.243). Catalysed by lauroyl-Kdo2-lipid IVA myristoyltransferase: F652_1031.

Lysine biosynthesis, succinyl-DAP pathway, aspartate => lysine (module M00016, complete in this genome)
1) L-Aspartate <=> 4-Phospho-L-aspartate. ATP + L-Aspartate <=> ADP + 4-Phospho-L-aspartate (R00480, EC 2.7.2.4). Catalysed by aspartate kinase: F652_3694; bifunctional aspartokinase / homoserine dehydrogenase 1: F652_2689; bifunctional aspartokinase / homoserine dehydrogenase 2: F652_3287.
2) 4-Phospho-L-aspartate <=> L-Aspartate 4-semialdehyde. L-Aspartate 4-semialdehyde + Orthophosphate + NADP+ <=> 4-Phospho-L-aspartate + NADPH + H+ (R02291, EC 1.2.1.11). Catalysed by aspartate-semialdehyde dehydrogenase: F652_3126.
3) L-Aspartate 4-semialdehyde <=> (2S,4S)-4-Hydroxy-2,3,4,5-tetrahydrodipicolinate. L-Aspartate 4-semialdehyde + Pyruvate <=> (2S,4S)-4-Hydroxy-2,3,4,5-tetrahydrodipicolinate + H2O (R10147, EC 4.3.3.7). Catalysed by 4-hydroxy-tetrahydrodipicolinate synthase: F652_2104.
4) (2S,4S)-4-Hydroxy-2,3,4,5-tetrahydrodipicolinate <=> 2,3,4,5-Tetrahydrodipicolinate. 2,3,4,5-Tetrahydrodipicolinate + NAD+ + H2O <=> (2S,4S)-4-Hydroxy-2,3,4,5-tetrahydrodipicolinate + NADH + H+ (R04198, EC 1.17.1.8). Catalysed by 4-hydroxy-tetrahydrodipicolinate reductase: F652_2649. Alternatively: 2,3,4,5-Tetrahydrodipicolinate + NADP+ + H2O <=> (2S,4S)-4-Hydroxy-2,3,4,5-tetrahydrodipicolinate + NADPH + H+ (R04199, EC 1.17.1.8). Catalysed by 4-hydroxy-tetrahydrodipicolinate reductase: F652_2649.
5) 2,3,4,5-Tetrahydrodipicolinate <=> N-Succinyl-2-L-amino-6-oxoheptanedioate. Succinyl-CoA + 2,3,4,5-Tetrahydrodipicolinate + H2O <=> CoA + N-Succinyl-2-L-amino-6-oxoheptanedioate (R04365, EC 2.3.1.117). Catalysed by 2,3,4,5-tetrahydropyridine-2,6-dicarboxylate N-succinyltransferase: F652_2483.
6) N-Succinyl-2-L-amino-6-oxoheptanedioate <=> N-Succinyl-LL-2,6-diaminoheptanedioate. N-Succinyl-LL-2,6-diaminoheptanedioate + 2-Oxoglutarate <=> N-Succinyl-2-L-amino-6-oxoheptanedioate + L-Glutamate (R04475, EC 2.6.1.17). Catalysed by acetylornithine/N-succinyldiaminopimelate aminotransferase: F652_3067.
7) N-Succinyl-LL-2,6-diaminoheptanedioate <=> LL-2,6-Diaminoheptanedioate. N-Succinyl-LL-2,6-diaminoheptanedioate + H2O <=> Succinate + LL-2,6-Diaminoheptanedioate (R02734, EC 3.5.1.18). Catalysed by succinyl-diaminopimelate desuccinylase: F652_2094.
8) LL-2,6-Diaminoheptanedioate <=> meso-2,6-Diaminoheptanedioate (R02735, EC 5.1.1.7). Catalysed by diaminopimelate epimerase: F652_3572.
9) meso-2,6-Diaminoheptanedioate <=> L-Lysine. meso-2,6-Diaminoheptanedioate <=> L-Lysine + CO2 (R00451, EC 4.1.1.20). Catalysed by diaminopimelate decarboxylase: F652_4185.

Methionine biosynthesis, aspartate => homoserine => methionine (module M00017, complete in this genome)
1) L-Aspartate <=> 4-Phospho-L-aspartate. Reaction R00480 (F652_3694, F652_2689, F652_3287), as in step 1 of module M00016.
2) 4-Phospho-L-aspartate <=> L-Aspartate 4-semialdehyde. Reaction R02291 (F652_3126), as in step 2 of module M00016.
3) L-Aspartate 4-semialdehyde <=> L-Homoserine. L-Homoserine + NAD+ <=> L-Aspartate 4-semialdehyde + NADH + H+ (R01773, EC 1.1.1.3). Catalysed by bifunctional aspartokinase / homoserine dehydrogenase 1: F652_2689; bifunctional aspartokinase / homoserine dehydrogenase 2: F652_3287. Alternatively: L-Homoserine + NADP+ <=> L-Aspartate 4-semialdehyde + NADPH + H+ (R01775, EC 1.1.1.3). Catalysed by bifunctional aspartokinase / homoserine dehydrogenase 1: F652_2689; bifunctional aspartokinase / homoserine dehydrogenase 2: F652_3287.
4) L-Homoserine <=> O-Succinyl-L-homoserine. Succinyl-CoA + L-Homoserine <=> CoA + O-Succinyl-L-homoserine (R01777, EC 2.3.1.46). Catalysed by homoserine O-succinyltransferase/O-acetyltransferase: F652_2992.
5) O-Succinyl-L-homoserine <=> L-Cystathionine. O-Succinyl-L-homoserine + L-Cysteine <=> L-Cystathionine + Succinate (R03260, EC 2.5.1.48). Catalysed by cystathionine gamma-synthase: F652_3286.
6) From the product of step 3: L-Homoserine <=> O-Phospho-L-homoserine. ATP + L-Homoserine <=> ADP + O-Phospho-L-homoserine (R01771, EC 2.7.1.39). Catalysed by homoserine kinase: F652_2688.
7) O-Phospho-L-homoserine <=> L-Cystathionine. Reaction R13363.
8) L-Cystathionine <=> L-Homocysteine. L-Cystathionine + H2O <=> L-Homocysteine + Ammonia + Pyruvate (R01286, EC 4.4.1.13). Catalysed by cysteine-S-conjugate beta-lyase: F652_1013, F652_81.
9) L-Homocysteine <=> L-Methionine. 5-Methyltetrahydrofolate + L-Homocysteine <=> Tetrahydrofolate + L-Methionine (R00946, EC 2.1.1.13). Catalysed by 5-methyltetrahydrofolate--homocysteine methyltransferase: F652_3692. Alternatively: 5-Methyltetrahydropteroyltri-L-glutamate + L-Homocysteine <=> Tetrahydropteroyltri-L-glutamate + L-Methionine (R04405, EC 2.1.1.14). Catalysed by 5-methyltetrahydropteroyltriglutamate--homocysteine methyltransferase: F652_3602.

Riboflavin biosynthesis, plants and bacteria, GTP => riboflavin/FMN/FAD (module M00125, complete in this genome)
1) GTP <=> 2,5-Diamino-6-(5-phospho-D-ribosylamino)pyrimidin-4(3H)-one. GTP + 4 H2O <=> Formate + 2,5-Diamino-6-(5-phospho-D-ribosylamino)pyrimidin-4(3H)-one + 2 Orthophosphate (R00425, EC 3.5.4.25). Catalysed by GTP cyclohydrolase II: F652_1629.
2) 2,5-Diamino-6-(5-phospho-D-ribosylamino)pyrimidin-4(3H)-one <=> 5-Amino-6-(5'-phosphoribosylamino)uracil. 2,5-Diamino-6-(5-phospho-D-ribosylamino)pyrimidin-4(3H)-one + H2O <=> 5-Amino-6-(5'-phosphoribosylamino)uracil + Ammonia (R03459, EC 3.5.4.26). Catalysed by diaminohydroxyphosphoribosylaminopyrimidine deaminase / 5-amino-6-(5-phosphoribosylamino)uracil reductase: F652_2313.
3) 5-Amino-6-(5'-phosphoribosylamino)uracil <=> 5-Amino-6-(5'-phospho-D-ribitylamino)uracil. 5-Amino-6-(5'-phospho-D-ribitylamino)uracil + NADP+ <=> 5-Amino-6-(5'-phosphoribosylamino)uracil + NADPH + H+ (R03458, EC 1.1.1.193). Catalysed by diaminohydroxyphosphoribosylaminopyrimidine deaminase / 5-amino-6-(5-phosphoribosylamino)uracil reductase: F652_2313.
4) 5-Amino-6-(5'-phospho-D-ribitylamino)uracil <=> 5-Amino-6-(1-D-ribitylamino)uracil. 5-Amino-6-(5'-phospho-D-ribitylamino)uracil + H2O <=> 5-Amino-6-(1-D-ribitylamino)uracil + Orthophosphate (R07280, EC 3.1.3.104). Catalysed by FMN hydrolase / 5-amino-6-(5-phospho-D-ribitylamino)uracil phosphatase: F652_3575.
5) New starting compound: D-Ribulose 5-phosphate <=> L-3,4-Dihydroxybutan-2-one 4-phosphate. D-Ribulose 5-phosphate <=> L-3,4-Dihydroxybutan-2-one 4-phosphate + Formate (R07281, EC 4.1.99.12). Catalysed by 3,4-dihydroxy 2-butanone 4-phosphate synthase: F652_4050.
6) 5-Amino-6-(1-D-ribitylamino)uracil + L-3,4-Dihydroxybutan-2-one 4-phosphate <=> 6,7-Dimethyl-8-(D-ribityl)lumazine. 5-Amino-6-(1-D-ribitylamino)uracil + L-3,4-Dihydroxybutan-2-one 4-phosphate <=> 6,7-Dimethyl-8-(D-ribityl)lumazine + 2 H2O + Orthophosphate (R04457, EC 2.5.1.78). Catalysed by 6,7-dimethyl-8-ribityllumazine synthase: F652_2312.
7) 6,7-Dimethyl-8-(D-ribityl)lumazine <=> Riboflavin. 2 6,7-Dimethyl-8-(D-ribityl)lumazine <=> Riboflavin + 5-Amino-6-(1-D-ribitylamino)uracil (R00066, EC 2.5.1.9). Catalysed by riboflavin synthase: F652_1498.
8) Riboflavin <=> FMN. ATP + Riboflavin <=> ADP + FMN (R00549, EC 2.7.1.26). Catalysed by riboflavin kinase / FMN adenylyltransferase: F652_2661.
9) FMN <=> FAD. ATP + FMN <=> Diphosphate + FAD (R00161, EC 2.7.7.2). Catalysed by riboflavin kinase / FMN adenylyltransferase: F652_2661.

Histidine biosynthesis, PRPP => histidine (module M00026, complete in this genome)
1) 5-Phospho-alpha-D-ribose 1-diphosphate <=> 1-(5-Phospho-D-ribosyl)-ATP. 1-(5-Phospho-D-ribosyl)-ATP + Diphosphate <=> ATP + 5-Phospho-alpha-D-ribose 1-diphosphate (R01071, EC 2.4.2.17). Catalysed by ATP phosphoribosyltransferase: F652_608.
2) 1-(5-Phospho-D-ribosyl)-ATP <=> Phosphoribosyl-AMP. 1-(5-Phospho-D-ribosyl)-ATP + H2O <=> Phosphoribosyl-AMP + Diphosphate (R04035, EC 3.6.1.31). Catalysed by phosphoribosyl-AMP cyclohydrolase / phosphoribosyl-ATP pyrophosphohydrolase: F652_601.
3) Phosphoribosyl-AMP <=> 5-(5-Phospho-D-ribosylaminoformimino)-1-(5-phosphoribosyl)-imidazole-4-carboxamide. Phosphoribosyl-AMP + H2O <=> 5-(5-Phospho-D-ribosylaminoformimino)-1-(5-phosphoribosyl)-imidazole-4-carboxamide (R04037, EC 3.5.4.19). Catalysed by phosphoribosyl-AMP cyclohydrolase / phosphoribosyl-ATP pyrophosphohydrolase: F652_601.
4) 5-(5-Phospho-D-ribosylaminoformimino)-1-(5-phosphoribosyl)-imidazole-4-carboxamide <=> N-(5'-Phospho-D-1'-ribulosylformimino)-5-amino-1-(5''-phospho-D-ribosyl)-4-imidazolecarboxamide (R04640, EC 5.3.1.16). Catalysed by phosphoribosylformimino-5-aminoimidazole carboxamide ribotide isomerase: F652_603.
5) N-(5'-Phospho-D-1'-ribulosylformimino)-5-amino-1-(5''-phospho-D-ribosyl)-4-imidazolecarboxamide <=> D-erythro-1-(Imidazol-4-yl)glycerol 3-phosphate. N-(5'-Phospho-D-1'-ribulosylformimino)-5-amino-1-(5''-phospho-D-ribosyl)-4-imidazolecarboxamide + L-Glutamine <=> D-erythro-1-(Imidazol-4-yl)glycerol 3-phosphate + 1-(5'-Phosphoribosyl)-5-amino-4-imidazolecarboxamide + L-Glutamate (R04558, EC 4.3.2.10). Catalysed by imidazole glycerol-phosphate synthase subunit HisF: F652_602; imidazole glycerol-phosphate synthase subunit HisH: F652_604.
6) D-erythro-1-(Imidazol-4-yl)glycerol 3-phosphate <=> 3-(Imidazol-4-yl)-2-oxopropyl phosphate. D-erythro-1-(Imidazol-4-yl)glycerol 3-phosphate <=> 3-(Imidazol-4-yl)-2-oxopropyl phosphate + H2O (R03457, EC 4.2.1.19). Catalysed by imidazoleglycerol-phosphate dehydratase / histidinol-phosphatase: F652_605.
7) 3-(Imidazol-4-yl)-2-oxopropyl phosphate <=> L-Histidinol phosphate. Reaction R03243.
8) L-Histidinol phosphate <=> L-Histidinol. L-Histidinol phosphate + H2O <=> L-Histidinol + Orthophosphate (R03013, EC 3.1.3.15). Catalysed by imidazoleglycerol-phosphate dehydratase / histidinol-phosphatase: F652_605.
9) L-Histidinol <=> L-Histidinal. L-Histidinol + NAD+ <=> L-Histidinal + NADH + H+ (R03012, EC 1.1.1.23). Catalysed by histidinol dehydrogenase: F652_607.
10) L-Histidinal <=> L-Histidine. L-Histidinal + H2O + NAD+ <=> L-Histidine + NADH + H+ (R01163, EC 1.1.1.23). Catalysed by histidinol dehydrogenase: F652_607.

Glycolysis (Embden-Meyerhof pathway), glucose => pyruvate (module M00001, complete in this genome)
1) alpha-D-Glucose <=> alpha-D-Glucose 6-phosphate. ATP + alpha-D-Glucose <=> ADP + alpha-D-Glucose 6-phosphate (R01786, EC 2.7.1.2). Catalysed by glucokinase: F652_512.
2) alpha-D-Glucose 6-phosphate <=> D-Fructose 6-phosphate (R13199, EC 5.3.1.9). Catalysed by glucose-6-phosphate isomerase: F652_3696.
3) D-Fructose 6-phosphate <=> D-Fructose 1,6-bisphosphate. ATP + D-Fructose 6-phosphate <=> ADP + D-Fructose 1,6-bisphosphate (R00756, EC 2.7.1.11). Catalysed by 6-phosphofructokinase 1: F652_3497; 6-phosphofructokinase 2: F652_1394.
4) D-Fructose 1,6-bisphosphate <=> Glycerone phosphate + D-Glyceraldehyde 3-phosphate (R01068, EC 4.1.2.13). Catalysed by fructose-bisphosphate aldolase, class II: F652_4129; fructose-bisphosphate aldolase, class I: F652_1539.
5) Glycerone phosphate <=> D-Glyceraldehyde 3-phosphate. D-Glyceraldehyde 3-phosphate <=> Glycerone phosphate (R01015, EC 5.3.1.1). Catalysed by triosephosphate isomerase (TIM): F652_3499.
6) D-Glyceraldehyde 3-phosphate <=> 3-Phospho-D-glyceroyl phosphate. D-Glyceraldehyde 3-phosphate + Orthophosphate + NAD+ <=> 3-Phospho-D-glyceroyl phosphate + NADH + H+ (R01061, EC 1.2.1.12). Catalysed by glyceraldehyde 3-phosphate dehydrogenase (phosphorylating): F652_1576.
7) 3-Phospho-D-glyceroyl phosphate <=> 3-Phospho-D-glycerate. ATP + 3-Phospho-D-glycerate <=> ADP + 3-Phospho-D-glyceroyl phosphate (R01512, EC 2.7.2.3). Catalysed by phosphoglycerate kinase: F652_4128.
8) 3-Phospho-D-glycerate <=> 2-Phospho-D-glycerate. 2-Phospho-D-glycerate <=> 3-Phospho-D-glycerate (R01518, EC 5.4.2.11, 5.4.2.12). Catalysed by 2,3-bisphosphoglycerate-dependent phosphoglycerate mutase: F652_409; 2,3-bisphosphoglycerate-independent phosphoglycerate mutase: F652_3485; 2,3-bisphosphoglycerate-dependent phosphoglycerate mutase: F652_2706.
9) 2-Phospho-D-glycerate <=> Phosphoenolpyruvate. 2-Phospho-D-glycerate <=> Phosphoenolpyruvate + H2O (R00658, EC 4.2.1.11). Catalysed by enolase 1/2/3: F652_232.
10) Phosphoenolpyruvate <=> Pyruvate. Reaction R00200.

Ubiquinone biosynthesis, prokaryotes, chorismate (+ polyprenyl-PP) => ubiquinol (module M00117, complete in this genome)
1) Chorismate <=> 4-Hydroxybenzoate. 4-Hydroxybenzoate + Pyruvate <=> Chorismate (R01302, EC 4.1.3.40). Catalysed by chorismate lyase: F652_3705.
2) 4-Hydroxybenzoate + all-trans-Polyprenyl diphosphate <=> 4-Hydroxy-3-polyprenylbenzoate. all-trans-Polyprenyl diphosphate + 4-Hydroxybenzoate <=> 4-Hydroxy-3-polyprenylbenzoate + Diphosphate (R05000, EC 2.5.1.39). Catalysed by 4-hydroxybenzoate polyprenyltransferase: F652_3706.
3) 4-Hydroxy-3-polyprenylbenzoate <=> 2-Polyprenylphenol. 2-Polyprenylphenol + CO2 <=> 4-Hydroxy-3-polyprenylbenzoate (R04985, EC 4.1.1.98). Catalysed by 4-hydroxy-3-polyprenylbenzoate decarboxylase: F652_3627; flavin prenyltransferase: ubiX (F652_1881), ubiX (F652_1948).
4) 2-Polyprenylphenol <=> 2-Polyprenyl-6-hydroxyphenol. 2-Polyprenylphenol + NADPH + H+ + Oxygen <=> 2-Polyprenyl-6-hydroxyphenol + NADP+ + H2O (R08768, EC 1.14.13.240). Catalysed by 2-polyprenylphenol 6-hydroxylase: F652_4144.
5) 2-Polyprenyl-6-hydroxyphenol <=> 2-Polyprenyl-6-methoxyphenol. 2-Polyprenyl-6-hydroxyphenol + S-Adenosyl-L-methionine <=> 2-Polyprenyl-6-methoxyphenol + S-Adenosyl-L-homocysteine (R08769, EC 2.1.1.222). Catalysed by 2-polyprenyl-6-hydroxyphenyl methylase / 3-demethylubiquinone-9 3-methyltransferase: F652_1837.
6) 2-Polyprenyl-6-methoxyphenol <=> 2-Methoxy-6-all-trans-polyprenyl-1,4-benzoquinol. 2-Polyprenyl-6-methoxyphenol + Oxygen <=> 2-Methoxy-6-all-trans-polyprenyl-1,4-benzoquinol + H2O (R12658, EC 1.14.13.-). Catalysed by 2-octaprenyl-6-methoxyphenol hydroxylase: F652_4143.
7) 2-Methoxy-6-all-trans-polyprenyl-1,4-benzoquinol <=> 5-Methoxy-2-methyl-3-(all-trans-polyprenyl)benzene-1,4-diol. S-Adenosyl-L-methionine + 2-Methoxy-6-all-trans-polyprenyl-1,4-benzoquinol <=> S-Adenosyl-L-homocysteine + 5-Methoxy-2-methyl-3-(all-trans-polyprenyl)benzene-1,4-diol (R09737, EC 2.1.1.201). Catalysed by demethylmenaquinone methyltransferase / 2-methoxy-6-polyprenyl-1,4-benzoquinol methylase: ubiE (F652_3617).
8) 5-Methoxy-2-methyl-3-(all-trans-polyprenyl)benzene-1,4-diol <=> 3-Demethylubiquinol. 5-Methoxy-2-methyl-3-(all-trans-polyprenyl)benzene-1,4-diol + Reduced acceptor + Oxygen <=> 3-Demethylubiquinol + Acceptor + H2O (R12067, EC 1.14.99.60). Catalysed by 3-demethoxyubiquinol 3-hydroxylase: F652_344.
9) 3-Demethylubiquinol <=> Ubiquinol. S-Adenosyl-L-methionine + 3-Demethylubiquinol <=> S-Adenosyl-L-homocysteine + Ubiquinol (R12657, EC 2.1.1.64). Catalysed by 2-polyprenyl-6-hydroxyphenyl methylase / 3-demethylubiquinone-9 3-methyltransferase: F652_1837.

Cobalamin biosynthesis, cobyrinate a,c-diamide => cobalamin (module M00122, complete in this genome)
1) Cob(II)yrinate a,c diamide <=> Adenosyl cobyrinate a,c diamide. 2 ATP + 2 Cob(II)yrinate a,c diamide + [Reduced NADPH---hemoprotein reductase] <=> 2 Triphosphate + 2 Adenosyl cobyrinate a,c diamide + [Oxidized NADPH---hemoprotein reductase] (R12184, EC 2.5.1.17). Catalysed by cob(I)alamin adenosyltransferase: F652_1445.
2) Adenosyl cobyrinate a,c diamide <=> Adenosyl cobyrinate hexaamide. Adenosyl cobyrinate a,c diamide + 4 L-Glutamine + 4 ATP + 4 H2O <=> Adenosyl cobyrinate hexaamide + 4 L-Glutamate + 4 Orthophosphate + 4 ADP (R05225, EC 6.3.5.10). Catalysed by adenosylcobyric acid synthase: F652_145.
3) Adenosyl cobyrinate hexaamide <=> Adenosyl cobinamide. ATP + Adenosyl cobyrinate hexaamide + (R)-1-Aminopropan-2-ol <=> ADP + Orthophosphate + Adenosyl cobinamide (R07302, EC 6.3.1.10). Catalysed by adenosylcobinamide-phosphate synthase: F652_130.
4) Adenosyl cobinamide <=> Adenosyl cobinamide phosphate. Adenosyl cobinamide + ATP <=> Adenosyl cobinamide phosphate + ADP (R05221, EC 2.7.1.156). Catalysed by adenosylcobinamide kinase / adenosylcobinamide-phosphate guanylyltransferase: F652_146. Alternatively: Adenosyl cobinamide + GTP <=> Adenosyl cobinamide phosphate + GDP (R06558, EC 2.7.1.156). Catalysed by adenosylcobinamide kinase / adenosylcobinamide-phosphate guanylyltransferase: F652_146.
- Alternative to steps 3-4: Adenosyl cobyrinate hexaamide <=> Adenosyl cobinamide phosphate. Adenosyl cobyrinate hexaamide + D-1-Aminopropan-2-ol O-phosphate + ATP <=> Adenosyl cobinamide phosphate + ADP + Orthophosphate (R06529, EC 6.3.1.10). Catalysed by adenosylcobinamide-phosphate synthase: F652_130.
5) Adenosyl cobinamide phosphate <=> Adenosine-GDP-cobinamide. Adenosyl cobinamide phosphate + GTP <=> Adenosine-GDP-cobinamide + Diphosphate (R05222, EC 2.7.7.62). Catalysed by adenosylcobinamide kinase / adenosylcobinamide-phosphate guanylyltransferase: F652_146.
6) New starting compound: Dimethylbenzimidazole <=> N1-(5-Phospho-alpha-D-ribosyl)-5,6-dimethylbenzimidazole. Reaction R04148.
7) N1-(5-Phospho-alpha-D-ribosyl)-5,6-dimethylbenzimidazole <=> alpha-Ribazole. N1-(5-Phospho-alpha-D-ribosyl)-5,6-dimethylbenzimidazole + H2O <=> alpha-Ribazole + Orthophosphate (R04594, EC 3.1.3.73). Catalysed by alpha-ribazole phosphatase: F652_1446.
8) Adenosine-GDP-cobinamide + alpha-Ribazole <=> Cobamide coenzyme. Cobamide coenzyme + GMP <=> Adenosine-GDP-cobinamide + alpha-Ribazole (R05223, EC 2.7.8.26). Catalysed by adenosylcobinamide-GDP ribazoletransferase: F652_1447.

C5 isoprenoid biosynthesis, non-mevalonate pathway (module M00096, complete in this genome)
1) D-Glyceraldehyde 3-phosphate + Pyruvate <=> 1-Deoxy-D-xylulose 5-phosphate. Pyruvate + D-Glyceraldehyde 3-phosphate <=> 1-Deoxy-D-xylulose 5-phosphate + CO2 (R05636, EC 2.2.1.7). Catalysed by 1-deoxy-D-xylulose-5-phosphate synthase: F652_2281.
2) 1-Deoxy-D-xylulose 5-phosphate <=> 2-C-Methyl-D-erythritol 4-phosphate. 2-C-Methyl-D-erythritol 4-phosphate + NADP+ <=> 1-Deoxy-D-xylulose 5-phosphate + NADPH + H+ (R05688, EC 1.1.1.267). Catalysed by 1-deoxy-D-xylulose-5-phosphate reductoisomerase: F652_2474.
3) 2-C-Methyl-D-erythritol 4-phosphate <=> 4-(Cytidine 5'-diphospho)-2-C-methyl-D-erythritol. 2-C-Methyl-D-erythritol 4-phosphate + CTP <=> 4-(Cytidine 5'-diphospho)-2-C-methyl-D-erythritol + Diphosphate (R05633, EC 2.7.7.60). Catalysed by 2-C-methyl-D-erythritol 4-phosphate cytidylyltransferase: F652_4232.
4) 4-(Cytidine 5'-diphospho)-2-C-methyl-D-erythritol <=> 2-Phospho-4-(cytidine 5'-diphospho)-2-C-methyl-D-erythritol. 4-(Cytidine 5'-diphospho)-2-C-methyl-D-erythritol + ATP <=> 2-Phospho-4-(cytidine 5'-diphospho)-2-C-methyl-D-erythritol + ADP (R05634, EC 2.7.1.148). Catalysed by 4-diphosphocytidyl-2-C-methyl-D-erythritol kinase: F652_983.
5) 2-Phospho-4-(cytidine 5'-diphospho)-2-C-methyl-D-erythritol <=> 2-C-Methyl-D-erythritol 2,4-cyclodiphosphate. 2-Phospho-4-(cytidine 5'-diphospho)-2-C-methyl-D-erythritol <=> 2-C-Methyl-D-erythritol 2,4-cyclodiphosphate + CMP (R05637, EC 4.6.1.12). Catalysed by 2-C-methyl-D-erythritol 2,4-cyclodiphosphate synthase: F652_4233.
6) 2-C-Methyl-D-erythritol 2,4-cyclodiphosphate <=> 1-Hydroxy-2-methyl-2-butenyl 4-diphosphate. 2-C-Methyl-D-erythritol 2,4-cyclodiphosphate + 2 Reduced ferredoxin <=> 1-Hydroxy-2-methyl-2-butenyl 4-diphosphate + H2O + 2 Oxidized ferredoxin (R08689, EC 1.17.7.1). Catalysed by (E)-4-hydroxy-3-methylbut-2-enyl-diphosphate synthase: F652_74. Alternatively: 1-Hydroxy-2-methyl-2-butenyl 4-diphosphate + H2O + Oxidized flavodoxin <=> 2-C-Methyl-D-erythritol 2,4-cyclodiphosphate + Reduced flavodoxin (R10859, EC 1.17.7.3). Catalysed by (E)-4-hydroxy-3-methylbut-2-enyl-diphosphate synthase: F652_74.
7) 1-Hydroxy-2-methyl-2-butenyl 4-diphosphate <=> Isopentenyl diphosphate. 1-Hydroxy-2-methyl-2-butenyl 4-diphosphate + 2 Reduced ferredoxin + 2 H+ <=> Isopentenyl diphosphate + 2 Oxidized ferredoxin + H2O (R05884, EC 1.17.7.4). Catalysed by 4-hydroxy-3-methylbut-2-en-1-yl diphosphate reductase: F652_2657.
8) Isopentenyl diphosphate <=> Dimethylallyl diphosphate (R01123, EC 5.3.3.2). Catalysed by isopentenyl-diphosphate Delta-isomerase: F652_3186.

Phenylacetate degradation, phenylaxetate => acetyl-CoA/succinyl-CoA (module M00878, complete in this genome)
1) Phenylacetic acid <=> Phenylacetyl-CoA. ATP + Phenylacetic acid + CoA <=> AMP + Diphosphate + Phenylacetyl-CoA (R02539, EC 6.2.1.30). Catalysed by phenylacetate-CoA ligase: paaF (F652_218).
2) Phenylacetyl-CoA <=> 2-(1,2-Epoxy-1,2-dihydrophenyl)acetyl-CoA. Phenylacetyl-CoA + Oxygen + NADPH + H+ <=> 2-(1,2-Epoxy-1,2-dihydrophenyl)acetyl-CoA + H2O + NADP+ (R09838, EC 1.14.13.149). Catalysed by ring-1,2-phenylacetyl-CoA epoxidase subunit PaaA: paaG (F652_228); ring-1,2-phenylacetyl-CoA epoxidase subunit PaaB: paaH (F652_227); ring-1,2-phenylacetyl-CoA epoxidase subunit PaaC: paaI (F652_226); ring-1,2-phenylacetyl-CoA epoxidase subunit PaaD: paaJ (F652_225); ring-1,2-phenylacetyl-CoA epoxidase subunit PaaE: paaK (F652_224).
3) 2-(1,2-Epoxy-1,2-dihydrophenyl)acetyl-CoA <=> 2-Oxepin-2(3H)-ylideneacetyl-CoA (R09837, EC 5.3.3.18). Catalysed by 2-(1,2-epoxy-1,2-dihydrophenyl)acetyl-CoA isomerase: F652_222.
4) 2-Oxepin-2(3H)-ylideneacetyl-CoA <=> 3-Oxo-5,6-dehydrosuberyl-CoA semialdehyde. 2-Oxepin-2(3H)-ylideneacetyl-CoA + H2O <=> 3-Oxo-5,6-dehydrosuberyl-CoA semialdehyde (R09836, EC 3.3.2.12). Catalysed by oxepin-CoA hydrolase / 3-oxo-5,6-dehydrosuberyl-CoA semialdehyde dehydrogenase: paaZ (F652_229).
5) 3-Oxo-5,6-dehydrosuberyl-CoA semialdehyde <=> 3-Oxo-5,6-dehydrosuberyl-CoA. 3-Oxo-5,6-dehydrosuberyl-CoA semialdehyde + NADP+ + H2O <=> 3-Oxo-5,6-dehydrosuberyl-CoA + NADPH + H+ (R09820, EC 1.2.1.91). Catalysed by oxepin-CoA hydrolase / 3-oxo-5,6-dehydrosuberyl-CoA semialdehyde dehydrogenase: paaZ.
6) 3-Oxo-5,6-dehydrosuberyl-CoA <=> 5-Carboxy-2-pentenoyl-CoA. 3-Oxo-5,6-dehydrosuberyl-CoA + CoA <=> 5-Carboxy-2-pentenoyl-CoA + Acetyl-CoA (R09839, EC 2.3.1.223). Catalysed by 3-oxo-5,6-didehydrosuberyl-CoA/3-oxoadipyl-CoA thiolase: F652_219; 2-(1,2-epoxy-1,2-dihydrophenyl)acetyl-CoA isomerase: F652_222.
7) 5-Carboxy-2-pentenoyl-CoA <=> (3S)-3-Hydroxyadipyl-CoA. 5-Carboxy-2-pentenoyl-CoA + H2O <=> (3S)-3-Hydroxyadipyl-CoA (R06942, EC 4.2.1.17). Catalysed by enoyl-CoA hydratase: paaA; 3-hydroxyacyl-CoA dehydrogenase / enoyl-CoA hydratase / 3-hydroxybutyryl-CoA epimerase: F652_1991; 3-hydroxyacyl-CoA dehydrogenase / enoyl-CoA hydratase / 3-hydroxybutyryl-CoA epimerase / enoyl-CoA isomerase: F652_3630.
